glycolysis IV (plant cytosol) in an organism or community that the file does not name
Subsystem of Rectum.out.p_ctg.gfa.seq.fa.len.circular.fa.192 (ParkinsonLab/ChickenGIT_modeling), a genome-scale metabolic model of an organism or community that the file does not name. It holds 18 reactions and 7 genes.

- 2-Phospho-D-glycerate ⇌ H2O + Phosphoenolpyruvate in the cytosol. 2-phospho-D-glycerate hydro-lyase (phosphoenolpyruvate-forming) (EC 4.2.1.11), encoded by Rectum_out_p_ctg_gfa_seq_fa_len_circular_1266728_1265493. KEGG R00658; MetaNetX MNXR97932.
- H+ + ADP + Phosphoenolpyruvate → ATP + Pyruvate in the cytosol. ATP:pyruvate 2-O-phosphotransferase (EC 2.7.1.40), encoded by Rectum_out_p_ctg_gfa_seq_fa_len_circular_661240_659828. KEGG R00200; MetaNetX MNXR103371.
- H+ + Phosphoenolpyruvate + GDP → Pyruvate + GTP in the cytosol. GTP:pyruvate 2-O-phosphotransferase (EC 2.7.1.40), encoded by Rectum_out_p_ctg_gfa_seq_fa_len_circular_661240_659828. KEGG R00430; MetaNetX MNXR100460.
- H+ + Phosphoenolpyruvate + CDP → Pyruvate + CTP in the cytosol. CTP:pyruvate 2-O-phosphotransferase (EC 2.7.1.40), encoded by Rectum_out_p_ctg_gfa_seq_fa_len_circular_661240_659828. KEGG R00572; MetaNetX MNXR103373.
- H+ + UDP + Phosphoenolpyruvate → Pyruvate + UTP in the cytosol. UTP:pyruvate 2-O-phosphotransferase (EC 2.7.1.40), encoded by Rectum_out_p_ctg_gfa_seq_fa_len_circular_661240_659828. KEGG R00659; MetaNetX MNXR103372.
- H+ + Phosphoenolpyruvate + IDP → Pyruvate + ITP in the cytosol. ITP:pyruvate 2-O-phosphotransferase (EC 2.7.1.40), encoded by Rectum_out_p_ctg_gfa_seq_fa_len_circular_661240_659828. KEGG R00724; MetaNetX MNXR103374.
- H+ + Phosphoenolpyruvate + dADP → Pyruvate + dATP in the cytosol. dATP:pyruvate 2-O-phosphotransferase (EC 2.7.1.40), encoded by Rectum_out_p_ctg_gfa_seq_fa_len_circular_661240_659828. KEGG R01138; MetaNetX MNXR97145.
- H+ + Phosphoenolpyruvate + dGDP → Pyruvate + dGTP in the cytosol. dGTP:pyruvate 2-O-phosphotransferase (EC 2.7.1.40), encoded by Rectum_out_p_ctg_gfa_seq_fa_len_circular_661240_659828. KEGG R01858; MetaNetX MNXR95613.
- H+ + Phosphoenolpyruvate + NDP → Pyruvate + NTP in the cytosol. NTP:pyruvate O2-phosphotransferase (EC 2.7.1.40), encoded by Rectum_out_p_ctg_gfa_seq_fa_len_circular_661240_659828. KEGG R02320; MetaNetX MNXR107441.
- D-fructose-1,6-bisphosphate ⇌ Glyceraldehyde3-phosphate + Glycerone-phosphate in the cytosol. D-fructose-1,6-bisphosphate D-glyceraldehyde-3-phosphate-lyase (glycerone-phosphate-forming) (EC 4.1.2.13, 4.1.2.7), encoded by Rectum_out_p_ctg_gfa_seq_fa_len_circular_11174_12004. KEGG R01068; MetaNetX MNXR99459.
- Sedoheptulose 1,7-bisphosphate ⇌ D-Erythrose4-phosphate + Glycerone-phosphate in the cytosol. Sedoheptulose 1,7-bisphosphate D-glyceraldehyde-3-phosphate-lyase (EC 4.1.2.13, 4.1.2.7), encoded by Rectum_out_p_ctg_gfa_seq_fa_len_circular_11174_12004. KEGG R01829; MetaNetX MNXR99461.
- D-fructose-1-phosphate ⇌ D-Glyceraldehyde + Glycerone-phosphate in the cytosol. D-Fructose 1-phosphate D-glyceraldehyde-3-phosphate-lyase (EC 4.1.2.13, 4.1.2.7), encoded by Rectum_out_p_ctg_gfa_seq_fa_len_circular_11174_12004. KEGG R02568; MetaNetX MNXR99460.
- 1,6-di-O-phosphonato-beta-D-fructofuranose ⇌ Glyceraldehyde3-phosphate + Glycerone-phosphate in the cytosol. beta-D-fructose-1,6-bisphosphate D-glyceraldehyde-3-phosphate-lyase (glycerone-phosphate-forming) (EC 4.1.2.13, 4.1.2.7), encoded by Rectum_out_p_ctg_gfa_seq_fa_len_circular_11174_12004.
- H2O + NADP + Glyceraldehyde3-phosphate → 2 H+ + NADPH + 3-Phosphoglycerate in the cytosol. D-glyceraldehyde 3-phosphate:NADP+ oxidoreductase (EC 1.2.1.9), encoded by Rectum_out_p_ctg_gfa_seq_fa_len_circular_154177_155604. KEGG R01058; MetaNetX MNXR106811.
- ATP + 3-Phosphoglycerate ⇌ ADP + 1,3-Bisphospho-D-glycerate in the cytosol. ATP:3-phospho-D-glycerate 1-phosphotransferase (EC 2.7.2.3), encoded by Rectum_out_p_ctg_gfa_seq_fa_len_circular_54820_55992. KEGG R01512; MetaNetX MNXR102538.
- Phosphate + NAD + Glyceraldehyde3-phosphate ⇌ H+ + NADH + 1,3-Bisphospho-D-glycerate in the cytosol. D-Glyceraldehyde-3-phosphate:NAD+ oxidoreductase(phosphorylating) (EC 1.2.1.12), encoded by Rectum_out_p_ctg_gfa_seq_fa_len_circular_53710_54705. KEGG R01061; MetaNetX MNXR100040.
- 2-Phospho-D-glycerate ⇌ 3-Phosphoglycerate in the cytosol. 2-Phospho-D-glycerate 2,3-phosphomutase (EC 5.4.2.12), encoded by Rectum_out_p_ctg_gfa_seq_fa_len_circular_61300_62796. KEGG R01518; MetaNetX MNXR102547.
- 3-Phospho-D-erythronate ⇌ H2O + Phosphoenol-4-deoxy-3-tetrulosonate in the cytosol. 3-Phospho-D-erythronate hydro-lyase (EC 4.2.1.11), encoded by Rectum_out_p_ctg_gfa_seq_fa_len_circular_1266728_1265493. KEGG R04206; MetaNetX MNXR108733.